Proteasome - Actinoplanes sp. NBRC 14428
KEGG pathway actr03050
Organism: Actinoplanes sp. NBRC 14428 (Prokaryotes > Bacteria > Actinomycetota > Actinoplanes)
Projected from a reference pathway through KEGG orthologs, so not all of it need apply to this organism.
Class: Genetic Information Processing > Folding, sorting and degradation

## Genes
  arc (Asp14428_79240): proteasome-associated ATPase [K13527]
  prcA (Asp14428_79280): proteasome subunit alpha [K03432; EC 3.4.25.1]
  prcB (Asp14428_79270): proteasome subunit beta [K03433; EC 3.4.25.1]
